One subsystem of AGORA2 Escherichia coli KTE187, a genome-scale metabolic model of Escherichia coli KTE187, version 2.01: 20 reactions and 31 genes.

- L-aspartate + H2O + O2 -> Hydrogen peroxide + Ammonium + Oxaloacetate in the cytosol. L-aspartate oxidase (EC 1.4.3.16), encoded by WP_001094473.1 or A13K_RS07415.
- L-aspartate + Fumarate -> H+ + Iminoaspartate + Succinate in the cytosol. L-aspartate oxidase (EC 1.4.3.16), no gene assigned.
- Dihydroxyacetone phosphate + Iminoaspartate -> 2 H2O + phosphate + quinolinate(2-) in the cytosol. quinolinate synthase (EC 4.1.99.-), encoded by 1181733.3.1105.peg.
- 2 H+ + 5-Phospho-alpha-D-ribose 1-diphosphate + quinolinate(2-) -> CO2 + Nicotinate D-ribonucleotide + Diphosphate in the cytosol. Nicotinate-Nucleotide Diphosphorylase (Carboxylating) (EC 2.4.2.19), encoded by 1181733.3.560.peg.
- ATP + H+ + Nicotinate D-ribonucleotide -> Deamino-NAD+ + Diphosphate in the cytosol. Nicotinate-Nucleotide Adenylyltransferase (EC 2.7.7.1, 2.7.7.18), encoded by 1181733.3.1016_4.peg.
- ATP + Deamino-NAD+ + Ammonium -> AMP + H+ + NAD+ + Diphosphate in the cytosol. NAD synthase (nh3) (EC 6.3.1.5, 6.3.5.1), encoded by 1181733.3.2217.peg.
- ATP + Deamino-NAD+ + L-glutamine + H2O -> AMP + L-glutamate + H+ + NAD+ + Diphosphate in the cytosol. NAD Synthase (Glutamine-Hydrolysing) (EC 6.3.5.1), encoded by WP_001533533.1.
- 5,6-Dimethylbenzimidazole + Nicotinate D-ribonucleotide -> N1-(5-Phospho-alpha-D-ribosyl)-5,6-dimethylbenzimidazole + H+ + Nicotinate in the cytosol. Nicotinate-nucleotide dimethylbenzimidazole phosphoribosyltransferase (EC 2.4.2.21), encoded by WP_001533429.1 or A13K_RS10335.
- H+ + Nicotinate + 5-Phospho-alpha-D-ribose 1-diphosphate -> Nicotinate D-ribonucleotide + Diphosphate in the cytosol. NAPRTase (EC 2.4.2.11), encoded by WP_001304764.1 or A13K_RS16280.
- H2O + Nicotinate D-ribonucleotide -> Nicotinate D-ribonucleoside + phosphate in the cytosol. Nicotinate D-Ribonucleotide Phosphohydrolase (EC 3.1.3.-, 3.1.3.5), encoded by A13K_RS00225 or A13K_RS00235 or A13K_RS18205 or A13K_RS00240.
- H+ + Nicotinate + alpha-D-Ribose 1-phosphate <-> Nicotinate D-ribonucleoside + phosphate in the cytosol. nucleotide phosphatase (EC 2.4.2.1), encoded by A13K_RS20415 or (WP_000283878.1 or WP_000224879.1).
- L-aspartate + O2 -> Hydrogen peroxide + H+ + Iminoaspartate in the cytosol. L-aspartate oxidase (EC 1.4.3.16), encoded by 1181733.3.3166.peg.
- ATP + NAD+ -> ADP + H+ + NADP+ in the cytosol. NAD Kinase (EC 2.7.1.23), encoded by A13K_RS07245.
- dTTP + NAD+ -> dTDP + H+ + NADP+ in the cytosol. NAD kinase (dTTP) (EC 2.7.1.23), encoded by A13K_RS07245.
- H2O + NADP+ -> NAD+ + phosphate in the cytosol. NADP phosphatase (EC 3.1.3.-, 3.1.3.1, 3.1.3.2), encoded by WP_001298457.1.
- ATP + H+ + NMN -> NAD+ + Diphosphate in the cytosol. nicotinamide-nucleotide adenylyltransferase (EC 2.7.7.1, 2.7.7.18), encoded by (A13K_RS20385 or A13K_RS22000) or A13K_RS17605.
- ADP + H+ + NMN -> ATP + N-Ribosylnicotinamide in the cytosol. NMN phosphatase (EC 3.1.3.2), encoded by (A13K_RS20385 or A13K_RS22000) or A13K_RS20210.
- phosphate + N-Ribosylnicotinamide <-> H+ + Nicotinamide + alpha-D-Ribose 1-phosphate in the cytosol. Purine-Nucleoside Phosphorylase (EC 2.4.2.-, 2.4.2.1), encoded by A13K_RS20415 or (WP_000283878.1 or WP_000224879.1).
- H2O + Nicotinamide -> Nicotinate + Ammonium in the cytosol. nicotinamidase (EC 3.5.1.19), encoded by A13K_RS11795.
- NAD+ + NADPH <-> NADH + NADP+ in the cytosol. NAD(P) transhydrogenase (B-specific) (EC 1.6.1.1), encoded by (A13K_RS00110 or WP_001120806.1) or A13K_RS12620 or (A13K_RS12625 or WP_000014036.1).

Subsystem: NAD metabolism